AGORA2 Bacillus atrophaeus Detrick 2: Geraniol degradation
Organism: Bacillus atrophaeus Detrick 2
3 reactions and 6 genes.

reaction | equation | compartment | EC | gene rule | PMID
GDPDPL: geranyl-diphosphate diphosphate-lyase [(3R)-linalool-forming] | Geranyl diphosphate + H2O ⇌ (3R)-Linalool + Diphosphate | cytosol | - | mgsA [WP_003325628.1] or BATRDET2_RS09410 | -
GRNLOR: geranial:NAD+ oxidoreductase | H2O + NAD+ + trans-Citral ⇌ Geranic acid + 2 H+ + NADH | cytosol | - | BATRDET2_RS15450 or WP_003328886.1 | -
HMHOR: 3-hydroxy-5-methylhex-4-enoyl-CoA:NAD+ oxidoreductase | 3-Hydroxy-5-methylhex-4-enoyl-CoA + NAD+ ⇌ 5-Methyl-3-oxo-4-hexenoyl-CoA + H+ + NADH | cytosol | - | WP_003327006.1 or BATRDET2_RS11775 | -